One subsystem of EMBL GEMs Rhodovulum sulfidophilum AB26, a genome-scale metabolic model of Rhodovulum sulfidophilum AB26: 16 reactions and 9 genes.
The model file names no subsystems; reactions are grouped by the subsystem or pathway that their identifiers have in BiGG, VMH, KEGG or MetaCyc, so a group may be only a fragment of its pathway.

- L-Lysine + O2 => CO2 + H+ + H2O + 5-Aminopentanamide in the cytosol. Lysine oxygenase (EC 1.13.12.2), no gene assigned.
- H2O + 5-Aminopentanamide => 5-Aminopentanoate + Ammonia in the cytosol. APENTAMAH (EC 3.5.1.30), no gene assigned.
- 2-Oxoglutarate + 5-Aminopentanoate <=> L-Glutamate + 5-Oxopentanoate in the cytosol. 5-aminopentanoate:2-oxoglutarate aminotransferase (EC 2.6.1.48), no gene assigned.
- L-Glutamate + 2 Oxoadipate <=> 2-Oxoglutarate + L 2 Aminoadipate in the cytosol. 2 aminoadipate transaminase (EC 2.6.1.39), no gene assigned.
- H2O + NAD+ + 5-Oxopentanoate => 2 H+ + NADH + Glutarate in the cytosol. Glutarate-semialdehyde:NAD+ oxidoreductase (EC 1.2.1.20), encoded by WP_075784809.1 or WP_075785510.1 or WP_075787603.1.
- ATP + CoA + Glutarate => ADP + Phosphate + Glutaryl-CoA in the cytosol. Glutaryl-CoA synthetase (EC 6.2.1.6), encoded by WP_075784395.1.
- FAD + H+ + Glutaryl-CoA => Crotonoyl-CoA + CO2 + FADH2 in the cytosol. Glutaryl-CoA dehydrogenase (citosol) (EC 1.3.99.7), encoded by WP_075785749.1.
- L-Lysine <=> D-Lysine in the cytosol. Lysine racemase (EC 5.1.1.9), no gene assigned.
- Pyruvate + D-Lysine <=> D-Alanine + 6-Amino-2-oxohexanoate in the cytosol. D Lysinepyruvate aminotransferase, no gene assigned.
- 6-Amino-2-oxohexanoate <=> H2O + Delta1-Piperideine-2-carboxylate in the cytosol. PPD2CSPp spontaneous cyclization reaction, no gene assigned.
- H+ + NADPH + Delta1-Piperideine-2-carboxylate => NADP+ + L-Pipecolate in the cytosol. L PipecolateNADP 2 oxidoreductase (EC 1.5.1.21), no gene assigned.
- O2 + L-Pipecolate => H+ + Hydrogen peroxide + 2,3,4,5-Tetrahydropyridine-2-carboxylate in the cytosol. L Pipecolateoxygen 1 6 oxidoreductase (EC 1.5.3.7), encoded by WP_075787417.1.
- H+ + H2O + 2,3,4,5-Tetrahydropyridine-2-carboxylate <=> L 2 Aminoadipate 6 semialdehyde in the cytosol. AAPSAS (EC 1.2.1.31, 1.4.1.18), no gene assigned.
- H2O + NAD+ + L 2 Aminoadipate 6 semialdehyde => 2 H+ + NADH + L 2 Aminoadipate in the cytosol. L-aminoadipate-semialdehyde dehydrogenase (NADH) (EC 1.2.1.31), encoded by WP_075784085.1.
- H+ + 2 Oxoadipate + Lipoamide => CO2 + S-Glutaryldihydrolipoamide in the cytosol. 2 Oxoadipatelipoamde 2 oxidoreductase decarboxylating and acceptor succinylating (EC 1.2.4.2), encoded by WP_075784398.1.
- CoA + S-Glutaryldihydrolipoamide => Dihydrolipoamide + Glutaryl-CoA in the cytosol. Glutaryl CoAdihydrolipoamide S succinyltransferase (EC 2.3.1.61), encoded by WP_075784397.1.

Subsystem: Lysine metabolism